One subsystem of ecModel_batch (SysBioChalmers/EnzymeConstrained_humanModels), a genome-scale metabolic model of Homo sapiens: 654 reactions and 5 genes (part 1 of 4).

reaction | equation | compartment | EC | gene rule | PMID
(arm) | ATP + CoA + oleate => pmet_HMR_2959 | endoplasmic reticulum | - | ACSL4 or ACSL3 or SLC27A2 or ACSL1 or ACSL5 | -
(No1) | 0.0095785 prot_O60488 [extracellular] + pmet_HMR_2959 [endoplasmic reticulum] => AMP [endoplasmic reticulum] + oleoyl-CoA [endoplasmic reticulum] + PPi [endoplasmic reticulum] | several | - | ACSL4 | -
(No2) | 0.0095785 prot_O95573 [extracellular] + pmet_HMR_2959 [endoplasmic reticulum] => AMP [endoplasmic reticulum] + oleoyl-CoA [endoplasmic reticulum] + PPi [endoplasmic reticulum] | several | - | ACSL3 | -
(No3) | 0.0095785 prot_O14975 [extracellular] + pmet_HMR_2959 [endoplasmic reticulum] => AMP [endoplasmic reticulum] + oleoyl-CoA [endoplasmic reticulum] + PPi [endoplasmic reticulum] | several | - | SLC27A2 | -
(No4) | 0.0095785 prot_P33121 [extracellular] + pmet_HMR_2959 [endoplasmic reticulum] => AMP [endoplasmic reticulum] + oleoyl-CoA [endoplasmic reticulum] + PPi [endoplasmic reticulum] | several | - | ACSL1 | -
(No5) | 0.0095785 prot_Q9ULC5 [extracellular] + pmet_HMR_2959 [endoplasmic reticulum] => AMP [endoplasmic reticulum] + oleoyl-CoA [endoplasmic reticulum] + PPi [endoplasmic reticulum] | several | - | ACSL5 | -
(arm) | AMP + lauroyl-CoA + PPi => pmet_HMR_2942 | endoplasmic reticulum | - | ACSL4 or ACSL3 or SLC27A2 or ACSL1 or ACSL5 | -
(No1) | 0.00023148 prot_O60488 [extracellular] + pmet_HMR_2942 [endoplasmic reticulum] => ATP [endoplasmic reticulum] + CoA [endoplasmic reticulum] + lauric acid [endoplasmic reticulum] | several | - | ACSL4 | -
(reversible) (arm) | ATP + CoA + lauric acid => pmet_HMR_2942_REV | endoplasmic reticulum | - | ACSL4 or ACSL3 or SLC27A2 or ACSL1 or ACSL5 | -
(reversible) (No1) | 0.0095785 prot_O60488 [extracellular] + pmet_HMR_2942_REV [endoplasmic reticulum] => AMP [endoplasmic reticulum] + lauroyl-CoA [endoplasmic reticulum] + PPi [endoplasmic reticulum] | several | - | ACSL4 | -
(reversible) (No2) | 0.0095785 prot_O95573 [extracellular] + pmet_HMR_2942_REV [endoplasmic reticulum] => AMP [endoplasmic reticulum] + lauroyl-CoA [endoplasmic reticulum] + PPi [endoplasmic reticulum] | several | - | ACSL3 | -
(reversible) (No3) | 0.0095785 prot_O14975 [extracellular] + pmet_HMR_2942_REV [endoplasmic reticulum] => AMP [endoplasmic reticulum] + lauroyl-CoA [endoplasmic reticulum] + PPi [endoplasmic reticulum] | several | - | SLC27A2 | -
(reversible) (No4) | 0.0095785 prot_P33121 [extracellular] + pmet_HMR_2942_REV [endoplasmic reticulum] => AMP [endoplasmic reticulum] + lauroyl-CoA [endoplasmic reticulum] + PPi [endoplasmic reticulum] | several | - | ACSL1 | -
(reversible) (No5) | 0.0095785 prot_Q9ULC5 [extracellular] + pmet_HMR_2942_REV [endoplasmic reticulum] => AMP [endoplasmic reticulum] + lauroyl-CoA [endoplasmic reticulum] + PPi [endoplasmic reticulum] | several | - | ACSL5 | -
(No2) | 0.00023148 prot_O95573 [extracellular] + pmet_HMR_2942 [endoplasmic reticulum] => ATP [endoplasmic reticulum] + CoA [endoplasmic reticulum] + lauric acid [endoplasmic reticulum] | several | - | ACSL3 | -
(No3) | 0.00023148 prot_O14975 [extracellular] + pmet_HMR_2942 [endoplasmic reticulum] => ATP [endoplasmic reticulum] + CoA [endoplasmic reticulum] + lauric acid [endoplasmic reticulum] | several | - | SLC27A2 | -
(No4) | 0.00023148 prot_P33121 [extracellular] + pmet_HMR_2942 [endoplasmic reticulum] => ATP [endoplasmic reticulum] + CoA [endoplasmic reticulum] + lauric acid [endoplasmic reticulum] | several | - | ACSL1 | -
(No5) | 0.00023148 prot_Q9ULC5 [extracellular] + pmet_HMR_2942 [endoplasmic reticulum] => ATP [endoplasmic reticulum] + CoA [endoplasmic reticulum] + lauric acid [endoplasmic reticulum] | several | - | ACSL5 | -
(arm) | AMP + PPi + tridecanoyl-CoA => pmet_HMR_2943 | endoplasmic reticulum | - | ACSL4 or ACSL3 or SLC27A2 or ACSL1 or ACSL5 | -
(No1) | 0.00023148 prot_O60488 [extracellular] + pmet_HMR_2943 [endoplasmic reticulum] => ATP [endoplasmic reticulum] + CoA [endoplasmic reticulum] + tridecylic acid [endoplasmic reticulum] | several | - | ACSL4 | -
(reversible) (arm) | ATP + CoA + tridecylic acid => pmet_HMR_2943_REV | endoplasmic reticulum | - | ACSL4 or ACSL3 or SLC27A2 or ACSL1 or ACSL5 | -
(reversible) (No1) | 0.0095785 prot_O60488 [extracellular] + pmet_HMR_2943_REV [endoplasmic reticulum] => AMP [endoplasmic reticulum] + PPi [endoplasmic reticulum] + tridecanoyl-CoA [endoplasmic reticulum] | several | - | ACSL4 | -
(reversible) (No2) | 0.0095785 prot_O95573 [extracellular] + pmet_HMR_2943_REV [endoplasmic reticulum] => AMP [endoplasmic reticulum] + PPi [endoplasmic reticulum] + tridecanoyl-CoA [endoplasmic reticulum] | several | - | ACSL3 | -
(reversible) (No3) | 0.0095785 prot_O14975 [extracellular] + pmet_HMR_2943_REV [endoplasmic reticulum] => AMP [endoplasmic reticulum] + PPi [endoplasmic reticulum] + tridecanoyl-CoA [endoplasmic reticulum] | several | - | SLC27A2 | -
(reversible) (No4) | 0.0095785 prot_P33121 [extracellular] + pmet_HMR_2943_REV [endoplasmic reticulum] => AMP [endoplasmic reticulum] + PPi [endoplasmic reticulum] + tridecanoyl-CoA [endoplasmic reticulum] | several | - | ACSL1 | -
(reversible) (No5) | 0.0095785 prot_Q9ULC5 [extracellular] + pmet_HMR_2943_REV [endoplasmic reticulum] => AMP [endoplasmic reticulum] + PPi [endoplasmic reticulum] + tridecanoyl-CoA [endoplasmic reticulum] | several | - | ACSL5 | -
(No2) | 0.00023148 prot_O95573 [extracellular] + pmet_HMR_2943 [endoplasmic reticulum] => ATP [endoplasmic reticulum] + CoA [endoplasmic reticulum] + tridecylic acid [endoplasmic reticulum] | several | - | ACSL3 | -
(No3) | 0.00023148 prot_O14975 [extracellular] + pmet_HMR_2943 [endoplasmic reticulum] => ATP [endoplasmic reticulum] + CoA [endoplasmic reticulum] + tridecylic acid [endoplasmic reticulum] | several | - | SLC27A2 | -
(No4) | 0.00023148 prot_P33121 [extracellular] + pmet_HMR_2943 [endoplasmic reticulum] => ATP [endoplasmic reticulum] + CoA [endoplasmic reticulum] + tridecylic acid [endoplasmic reticulum] | several | - | ACSL1 | -
(No5) | 0.00023148 prot_Q9ULC5 [extracellular] + pmet_HMR_2943 [endoplasmic reticulum] => ATP [endoplasmic reticulum] + CoA [endoplasmic reticulum] + tridecylic acid [endoplasmic reticulum] | several | - | ACSL5 | -
(arm) | AMP + myristoyl-CoA + PPi => pmet_HMR_2944 | endoplasmic reticulum | - | ACSL4 or ACSL3 or SLC27A2 or ACSL1 or ACSL5 | -
(No1) | 0.00023148 prot_O60488 [extracellular] + pmet_HMR_2944 [endoplasmic reticulum] => ATP [endoplasmic reticulum] + CoA [endoplasmic reticulum] + myristic acid [endoplasmic reticulum] | several | - | ACSL4 | -
(reversible) (arm) | ATP + CoA + myristic acid => pmet_HMR_2944_REV | endoplasmic reticulum | - | ACSL4 or ACSL3 or SLC27A2 or ACSL1 or ACSL5 | -
(reversible) (No1) | 0.0095785 prot_O60488 [extracellular] + pmet_HMR_2944_REV [endoplasmic reticulum] => AMP [endoplasmic reticulum] + myristoyl-CoA [endoplasmic reticulum] + PPi [endoplasmic reticulum] | several | - | ACSL4 | -
(reversible) (No2) | 0.0095785 prot_O95573 [extracellular] + pmet_HMR_2944_REV [endoplasmic reticulum] => AMP [endoplasmic reticulum] + myristoyl-CoA [endoplasmic reticulum] + PPi [endoplasmic reticulum] | several | - | ACSL3 | -
(reversible) (No3) | 0.0095785 prot_O14975 [extracellular] + pmet_HMR_2944_REV [endoplasmic reticulum] => AMP [endoplasmic reticulum] + myristoyl-CoA [endoplasmic reticulum] + PPi [endoplasmic reticulum] | several | - | SLC27A2 | -
(reversible) (No4) | 0.0095785 prot_P33121 [extracellular] + pmet_HMR_2944_REV [endoplasmic reticulum] => AMP [endoplasmic reticulum] + myristoyl-CoA [endoplasmic reticulum] + PPi [endoplasmic reticulum] | several | - | ACSL1 | -
(reversible) (No5) | 0.0095785 prot_Q9ULC5 [extracellular] + pmet_HMR_2944_REV [endoplasmic reticulum] => AMP [endoplasmic reticulum] + myristoyl-CoA [endoplasmic reticulum] + PPi [endoplasmic reticulum] | several | - | ACSL5 | -
(No2) | 0.00023148 prot_O95573 [extracellular] + pmet_HMR_2944 [endoplasmic reticulum] => ATP [endoplasmic reticulum] + CoA [endoplasmic reticulum] + myristic acid [endoplasmic reticulum] | several | - | ACSL3 | -
(No3) | 0.00023148 prot_O14975 [extracellular] + pmet_HMR_2944 [endoplasmic reticulum] => ATP [endoplasmic reticulum] + CoA [endoplasmic reticulum] + myristic acid [endoplasmic reticulum] | several | - | SLC27A2 | -
(No4) | 0.00023148 prot_P33121 [extracellular] + pmet_HMR_2944 [endoplasmic reticulum] => ATP [endoplasmic reticulum] + CoA [endoplasmic reticulum] + myristic acid [endoplasmic reticulum] | several | - | ACSL1 | -
(No5) | 0.00023148 prot_Q9ULC5 [extracellular] + pmet_HMR_2944 [endoplasmic reticulum] => ATP [endoplasmic reticulum] + CoA [endoplasmic reticulum] + myristic acid [endoplasmic reticulum] | several | - | ACSL5 | -
(arm) | 5-tetradecenoyl-CoA + AMP + PPi => pmet_HMR_2945 | endoplasmic reticulum | - | ACSL4 or ACSL3 or SLC27A2 or ACSL1 or ACSL5 | -
(No1) | 0.00023148 prot_O60488 [extracellular] + pmet_HMR_2945 [endoplasmic reticulum] => ATP [endoplasmic reticulum] + CoA [endoplasmic reticulum] + physeteric acid [endoplasmic reticulum] | several | - | ACSL4 | -
(reversible) (arm) | ATP + CoA + physeteric acid => pmet_HMR_2945_REV | endoplasmic reticulum | - | ACSL4 or ACSL3 or SLC27A2 or ACSL1 or ACSL5 | -
(reversible) (No1) | 0.0095785 prot_O60488 [extracellular] + pmet_HMR_2945_REV [endoplasmic reticulum] => 5-tetradecenoyl-CoA [endoplasmic reticulum] + AMP [endoplasmic reticulum] + PPi [endoplasmic reticulum] | several | - | ACSL4 | -
(reversible) (No2) | 0.0095785 prot_O95573 [extracellular] + pmet_HMR_2945_REV [endoplasmic reticulum] => 5-tetradecenoyl-CoA [endoplasmic reticulum] + AMP [endoplasmic reticulum] + PPi [endoplasmic reticulum] | several | - | ACSL3 | -
(reversible) (No3) | 0.0095785 prot_O14975 [extracellular] + pmet_HMR_2945_REV [endoplasmic reticulum] => 5-tetradecenoyl-CoA [endoplasmic reticulum] + AMP [endoplasmic reticulum] + PPi [endoplasmic reticulum] | several | - | SLC27A2 | -
(reversible) (No4) | 0.0095785 prot_P33121 [extracellular] + pmet_HMR_2945_REV [endoplasmic reticulum] => 5-tetradecenoyl-CoA [endoplasmic reticulum] + AMP [endoplasmic reticulum] + PPi [endoplasmic reticulum] | several | - | ACSL1 | -
(reversible) (No5) | 0.0095785 prot_Q9ULC5 [extracellular] + pmet_HMR_2945_REV [endoplasmic reticulum] => 5-tetradecenoyl-CoA [endoplasmic reticulum] + AMP [endoplasmic reticulum] + PPi [endoplasmic reticulum] | several | - | ACSL5 | -
(No2) | 0.00023148 prot_O95573 [extracellular] + pmet_HMR_2945 [endoplasmic reticulum] => ATP [endoplasmic reticulum] + CoA [endoplasmic reticulum] + physeteric acid [endoplasmic reticulum] | several | - | ACSL3 | -
(No3) | 0.00023148 prot_O14975 [extracellular] + pmet_HMR_2945 [endoplasmic reticulum] => ATP [endoplasmic reticulum] + CoA [endoplasmic reticulum] + physeteric acid [endoplasmic reticulum] | several | - | SLC27A2 | -
(No4) | 0.00023148 prot_P33121 [extracellular] + pmet_HMR_2945 [endoplasmic reticulum] => ATP [endoplasmic reticulum] + CoA [endoplasmic reticulum] + physeteric acid [endoplasmic reticulum] | several | - | ACSL1 | -
(No5) | 0.00023148 prot_Q9ULC5 [extracellular] + pmet_HMR_2945 [endoplasmic reticulum] => ATP [endoplasmic reticulum] + CoA [endoplasmic reticulum] + physeteric acid [endoplasmic reticulum] | several | - | ACSL5 | -
(arm) | (9E)-tetradecenoic acid + ATP + CoA => pmet_HMR_2946 | endoplasmic reticulum | - | ACSL4 or ACSL3 or SLC27A2 or ACSL1 or ACSL5 | -
(No1) | 0.0095785 prot_O60488 [extracellular] + pmet_HMR_2946 [endoplasmic reticulum] => (9E)-tetradecenoyl-CoA [endoplasmic reticulum] + AMP [endoplasmic reticulum] + PPi [endoplasmic reticulum] | several | - | ACSL4 | -
(reversible) (arm) | (9E)-tetradecenoyl-CoA + AMP + PPi => pmet_HMR_2946_REV | endoplasmic reticulum | - | ACSL4 or ACSL3 or SLC27A2 or ACSL1 or ACSL5 | -
(reversible) (No1) | 0.00023148 prot_O60488 [extracellular] + pmet_HMR_2946_REV [endoplasmic reticulum] => (9E)-tetradecenoic acid [endoplasmic reticulum] + ATP [endoplasmic reticulum] + CoA [endoplasmic reticulum] | several | - | ACSL4 | -
(reversible) (No2) | 0.00023148 prot_O95573 [extracellular] + pmet_HMR_2946_REV [endoplasmic reticulum] => (9E)-tetradecenoic acid [endoplasmic reticulum] + ATP [endoplasmic reticulum] + CoA [endoplasmic reticulum] | several | - | ACSL3 | -
(reversible) (No3) | 0.00023148 prot_O14975 [extracellular] + pmet_HMR_2946_REV [endoplasmic reticulum] => (9E)-tetradecenoic acid [endoplasmic reticulum] + ATP [endoplasmic reticulum] + CoA [endoplasmic reticulum] | several | - | SLC27A2 | -
(reversible) (No4) | 0.00023148 prot_P33121 [extracellular] + pmet_HMR_2946_REV [endoplasmic reticulum] => (9E)-tetradecenoic acid [endoplasmic reticulum] + ATP [endoplasmic reticulum] + CoA [endoplasmic reticulum] | several | - | ACSL1 | -
(reversible) (No5) | 0.00023148 prot_Q9ULC5 [extracellular] + pmet_HMR_2946_REV [endoplasmic reticulum] => (9E)-tetradecenoic acid [endoplasmic reticulum] + ATP [endoplasmic reticulum] + CoA [endoplasmic reticulum] | several | - | ACSL5 | -
(No2) | 0.0095785 prot_O95573 [extracellular] + pmet_HMR_2946 [endoplasmic reticulum] => (9E)-tetradecenoyl-CoA [endoplasmic reticulum] + AMP [endoplasmic reticulum] + PPi [endoplasmic reticulum] | several | - | ACSL3 | -
(No3) | 0.0095785 prot_O14975 [extracellular] + pmet_HMR_2946 [endoplasmic reticulum] => (9E)-tetradecenoyl-CoA [endoplasmic reticulum] + AMP [endoplasmic reticulum] + PPi [endoplasmic reticulum] | several | - | SLC27A2 | -
(No4) | 0.0095785 prot_P33121 [extracellular] + pmet_HMR_2946 [endoplasmic reticulum] => (9E)-tetradecenoyl-CoA [endoplasmic reticulum] + AMP [endoplasmic reticulum] + PPi [endoplasmic reticulum] | several | - | ACSL1 | -
(No5) | 0.0095785 prot_Q9ULC5 [extracellular] + pmet_HMR_2946 [endoplasmic reticulum] => (9E)-tetradecenoyl-CoA [endoplasmic reticulum] + AMP [endoplasmic reticulum] + PPi [endoplasmic reticulum] | several | - | ACSL5 | -
(arm) | (7Z)-tetradecenoic acid + ATP + CoA => pmet_HMR_2947 | endoplasmic reticulum | - | ACSL4 or ACSL3 or SLC27A2 or ACSL1 or ACSL5 | -
(No1) | 0.0095785 prot_O60488 [extracellular] + pmet_HMR_2947 [endoplasmic reticulum] => (7Z)-tetradecenoyl-CoA [endoplasmic reticulum] + AMP [endoplasmic reticulum] + PPi [endoplasmic reticulum] | several | - | ACSL4 | -
(reversible) (arm) | (7Z)-tetradecenoyl-CoA + AMP + PPi => pmet_HMR_2947_REV | endoplasmic reticulum | - | ACSL4 or ACSL3 or SLC27A2 or ACSL1 or ACSL5 | -
(reversible) (No1) | 0.00023148 prot_O60488 [extracellular] + pmet_HMR_2947_REV [endoplasmic reticulum] => (7Z)-tetradecenoic acid [endoplasmic reticulum] + ATP [endoplasmic reticulum] + CoA [endoplasmic reticulum] | several | - | ACSL4 | -
(reversible) (No2) | 0.00023148 prot_O95573 [extracellular] + pmet_HMR_2947_REV [endoplasmic reticulum] => (7Z)-tetradecenoic acid [endoplasmic reticulum] + ATP [endoplasmic reticulum] + CoA [endoplasmic reticulum] | several | - | ACSL3 | -
(reversible) (No3) | 0.00023148 prot_O14975 [extracellular] + pmet_HMR_2947_REV [endoplasmic reticulum] => (7Z)-tetradecenoic acid [endoplasmic reticulum] + ATP [endoplasmic reticulum] + CoA [endoplasmic reticulum] | several | - | SLC27A2 | -
(reversible) (No4) | 0.00023148 prot_P33121 [extracellular] + pmet_HMR_2947_REV [endoplasmic reticulum] => (7Z)-tetradecenoic acid [endoplasmic reticulum] + ATP [endoplasmic reticulum] + CoA [endoplasmic reticulum] | several | - | ACSL1 | -
(reversible) (No5) | 0.00023148 prot_Q9ULC5 [extracellular] + pmet_HMR_2947_REV [endoplasmic reticulum] => (7Z)-tetradecenoic acid [endoplasmic reticulum] + ATP [endoplasmic reticulum] + CoA [endoplasmic reticulum] | several | - | ACSL5 | -
(No2) | 0.0095785 prot_O95573 [extracellular] + pmet_HMR_2947 [endoplasmic reticulum] => (7Z)-tetradecenoyl-CoA [endoplasmic reticulum] + AMP [endoplasmic reticulum] + PPi [endoplasmic reticulum] | several | - | ACSL3 | -
(No3) | 0.0095785 prot_O14975 [extracellular] + pmet_HMR_2947 [endoplasmic reticulum] => (7Z)-tetradecenoyl-CoA [endoplasmic reticulum] + AMP [endoplasmic reticulum] + PPi [endoplasmic reticulum] | several | - | SLC27A2 | -
(No4) | 0.0095785 prot_P33121 [extracellular] + pmet_HMR_2947 [endoplasmic reticulum] => (7Z)-tetradecenoyl-CoA [endoplasmic reticulum] + AMP [endoplasmic reticulum] + PPi [endoplasmic reticulum] | several | - | ACSL1 | -
(No5) | 0.0095785 prot_Q9ULC5 [extracellular] + pmet_HMR_2947 [endoplasmic reticulum] => (7Z)-tetradecenoyl-CoA [endoplasmic reticulum] + AMP [endoplasmic reticulum] + PPi [endoplasmic reticulum] | several | - | ACSL5 | -
(arm) | AMP + pentadecanoyl-CoA + PPi => pmet_HMR_2948 | endoplasmic reticulum | - | ACSL4 or ACSL3 or SLC27A2 or ACSL1 or ACSL5 | -
(No1) | 0.00023148 prot_O60488 [extracellular] + pmet_HMR_2948 [endoplasmic reticulum] => ATP [endoplasmic reticulum] + CoA [endoplasmic reticulum] + pentadecylic acid [endoplasmic reticulum] | several | - | ACSL4 | -
(reversible) (arm) | ATP + CoA + pentadecylic acid => pmet_HMR_2948_REV | endoplasmic reticulum | - | ACSL4 or ACSL3 or SLC27A2 or ACSL1 or ACSL5 | -
(reversible) (No1) | 0.0095785 prot_O60488 [extracellular] + pmet_HMR_2948_REV [endoplasmic reticulum] => AMP [endoplasmic reticulum] + pentadecanoyl-CoA [endoplasmic reticulum] + PPi [endoplasmic reticulum] | several | - | ACSL4 | -
(reversible) (No2) | 0.0095785 prot_O95573 [extracellular] + pmet_HMR_2948_REV [endoplasmic reticulum] => AMP [endoplasmic reticulum] + pentadecanoyl-CoA [endoplasmic reticulum] + PPi [endoplasmic reticulum] | several | - | ACSL3 | -
(reversible) (No3) | 0.0095785 prot_O14975 [extracellular] + pmet_HMR_2948_REV [endoplasmic reticulum] => AMP [endoplasmic reticulum] + pentadecanoyl-CoA [endoplasmic reticulum] + PPi [endoplasmic reticulum] | several | - | SLC27A2 | -
(reversible) (No4) | 0.0095785 prot_P33121 [extracellular] + pmet_HMR_2948_REV [endoplasmic reticulum] => AMP [endoplasmic reticulum] + pentadecanoyl-CoA [endoplasmic reticulum] + PPi [endoplasmic reticulum] | several | - | ACSL1 | -
(reversible) (No5) | 0.0095785 prot_Q9ULC5 [extracellular] + pmet_HMR_2948_REV [endoplasmic reticulum] => AMP [endoplasmic reticulum] + pentadecanoyl-CoA [endoplasmic reticulum] + PPi [endoplasmic reticulum] | several | - | ACSL5 | -
(No2) | 0.00023148 prot_O95573 [extracellular] + pmet_HMR_2948 [endoplasmic reticulum] => ATP [endoplasmic reticulum] + CoA [endoplasmic reticulum] + pentadecylic acid [endoplasmic reticulum] | several | - | ACSL3 | -
(No3) | 0.00023148 prot_O14975 [extracellular] + pmet_HMR_2948 [endoplasmic reticulum] => ATP [endoplasmic reticulum] + CoA [endoplasmic reticulum] + pentadecylic acid [endoplasmic reticulum] | several | - | SLC27A2 | -
(No4) | 0.00023148 prot_P33121 [extracellular] + pmet_HMR_2948 [endoplasmic reticulum] => ATP [endoplasmic reticulum] + CoA [endoplasmic reticulum] + pentadecylic acid [endoplasmic reticulum] | several | - | ACSL1 | -
(No5) | 0.00023148 prot_Q9ULC5 [extracellular] + pmet_HMR_2948 [endoplasmic reticulum] => ATP [endoplasmic reticulum] + CoA [endoplasmic reticulum] + pentadecylic acid [endoplasmic reticulum] | several | - | ACSL5 | -
(arm) | AMP + palmitoyl-CoA + PPi => pmet_HMR_2949 | endoplasmic reticulum | - | ACSL4 or ACSL3 or SLC27A2 or ACSL1 or ACSL5 | -
(No1) | 0.00023148 prot_O60488 [extracellular] + pmet_HMR_2949 [endoplasmic reticulum] => ATP [endoplasmic reticulum] + CoA [endoplasmic reticulum] + palmitate [endoplasmic reticulum] | several | - | ACSL4 | -
(reversible) (arm) | ATP + CoA + palmitate => pmet_HMR_2949_REV | endoplasmic reticulum | - | ACSL4 or ACSL3 or SLC27A2 or ACSL1 or ACSL5 | -
(reversible) (No1) | 0.0095785 prot_O60488 [extracellular] + pmet_HMR_2949_REV [endoplasmic reticulum] => AMP [endoplasmic reticulum] + palmitoyl-CoA [endoplasmic reticulum] + PPi [endoplasmic reticulum] | several | - | ACSL4 | -
(reversible) (No2) | 0.0095785 prot_O95573 [extracellular] + pmet_HMR_2949_REV [endoplasmic reticulum] => AMP [endoplasmic reticulum] + palmitoyl-CoA [endoplasmic reticulum] + PPi [endoplasmic reticulum] | several | - | ACSL3 | -
(reversible) (No3) | 0.0095785 prot_O14975 [extracellular] + pmet_HMR_2949_REV [endoplasmic reticulum] => AMP [endoplasmic reticulum] + palmitoyl-CoA [endoplasmic reticulum] + PPi [endoplasmic reticulum] | several | - | SLC27A2 | -
(reversible) (No4) | 0.0095785 prot_P33121 [extracellular] + pmet_HMR_2949_REV [endoplasmic reticulum] => AMP [endoplasmic reticulum] + palmitoyl-CoA [endoplasmic reticulum] + PPi [endoplasmic reticulum] | several | - | ACSL1 | -
(reversible) (No5) | 0.0095785 prot_Q9ULC5 [extracellular] + pmet_HMR_2949_REV [endoplasmic reticulum] => AMP [endoplasmic reticulum] + palmitoyl-CoA [endoplasmic reticulum] + PPi [endoplasmic reticulum] | several | - | ACSL5 | -
(No2) | 0.00023148 prot_O95573 [extracellular] + pmet_HMR_2949 [endoplasmic reticulum] => ATP [endoplasmic reticulum] + CoA [endoplasmic reticulum] + palmitate [endoplasmic reticulum] | several | - | ACSL3 | -
(No3) | 0.00023148 prot_O14975 [extracellular] + pmet_HMR_2949 [endoplasmic reticulum] => ATP [endoplasmic reticulum] + CoA [endoplasmic reticulum] + palmitate [endoplasmic reticulum] | several | - | SLC27A2 | -
(No4) | 0.00023148 prot_P33121 [extracellular] + pmet_HMR_2949 [endoplasmic reticulum] => ATP [endoplasmic reticulum] + CoA [endoplasmic reticulum] + palmitate [endoplasmic reticulum] | several | - | ACSL1 | -
(No5) | 0.00023148 prot_Q9ULC5 [extracellular] + pmet_HMR_2949 [endoplasmic reticulum] => ATP [endoplasmic reticulum] + CoA [endoplasmic reticulum] + palmitate [endoplasmic reticulum] | several | - | ACSL5 | -
(arm) | 7-hexadecenoyl-CoA + AMP + PPi => pmet_HMR_2951 | endoplasmic reticulum | - | ACSL4 or ACSL3 or SLC27A2 or ACSL1 or ACSL5 | -
(No1) | 0.00023148 prot_O60488 [extracellular] + pmet_HMR_2951 [endoplasmic reticulum] => 7-palmitoleic acid [endoplasmic reticulum] + ATP [endoplasmic reticulum] + CoA [endoplasmic reticulum] | several | - | ACSL4 | -
(reversible) (arm) | 7-palmitoleic acid + ATP + CoA => pmet_HMR_2951_REV | endoplasmic reticulum | - | ACSL4 or ACSL3 or SLC27A2 or ACSL1 or ACSL5 | -
(reversible) (No1) | 0.0095785 prot_O60488 [extracellular] + pmet_HMR_2951_REV [endoplasmic reticulum] => 7-hexadecenoyl-CoA [endoplasmic reticulum] + AMP [endoplasmic reticulum] + PPi [endoplasmic reticulum] | several | - | ACSL4 | -
(reversible) (No2) | 0.0095785 prot_O95573 [extracellular] + pmet_HMR_2951_REV [endoplasmic reticulum] => 7-hexadecenoyl-CoA [endoplasmic reticulum] + AMP [endoplasmic reticulum] + PPi [endoplasmic reticulum] | several | - | ACSL3 | -
(reversible) (No3) | 0.0095785 prot_O14975 [extracellular] + pmet_HMR_2951_REV [endoplasmic reticulum] => 7-hexadecenoyl-CoA [endoplasmic reticulum] + AMP [endoplasmic reticulum] + PPi [endoplasmic reticulum] | several | - | SLC27A2 | -
(reversible) (No4) | 0.0095785 prot_P33121 [extracellular] + pmet_HMR_2951_REV [endoplasmic reticulum] => 7-hexadecenoyl-CoA [endoplasmic reticulum] + AMP [endoplasmic reticulum] + PPi [endoplasmic reticulum] | several | - | ACSL1 | -
(reversible) (No5) | 0.0095785 prot_Q9ULC5 [extracellular] + pmet_HMR_2951_REV [endoplasmic reticulum] => 7-hexadecenoyl-CoA [endoplasmic reticulum] + AMP [endoplasmic reticulum] + PPi [endoplasmic reticulum] | several | - | ACSL5 | -
(No2) | 0.00023148 prot_O95573 [extracellular] + pmet_HMR_2951 [endoplasmic reticulum] => 7-palmitoleic acid [endoplasmic reticulum] + ATP [endoplasmic reticulum] + CoA [endoplasmic reticulum] | several | - | ACSL3 | -
(No3) | 0.00023148 prot_O14975 [extracellular] + pmet_HMR_2951 [endoplasmic reticulum] => 7-palmitoleic acid [endoplasmic reticulum] + ATP [endoplasmic reticulum] + CoA [endoplasmic reticulum] | several | - | SLC27A2 | -
(No4) | 0.00023148 prot_P33121 [extracellular] + pmet_HMR_2951 [endoplasmic reticulum] => 7-palmitoleic acid [endoplasmic reticulum] + ATP [endoplasmic reticulum] + CoA [endoplasmic reticulum] | several | - | ACSL1 | -
(No5) | 0.00023148 prot_Q9ULC5 [extracellular] + pmet_HMR_2951 [endoplasmic reticulum] => 7-palmitoleic acid [endoplasmic reticulum] + ATP [endoplasmic reticulum] + CoA [endoplasmic reticulum] | several | - | ACSL5 | -
(arm) | AMP + palmitoleoyl-CoA + PPi => pmet_HMR_2952 | endoplasmic reticulum | - | ACSL4 or ACSL3 or SLC27A2 or ACSL1 or ACSL5 | -
(No1) | 0.00023148 prot_O60488 [extracellular] + pmet_HMR_2952 [endoplasmic reticulum] => ATP [endoplasmic reticulum] + CoA [endoplasmic reticulum] + palmitolate [endoplasmic reticulum] | several | - | ACSL4 | -
(reversible) (arm) | ATP + CoA + palmitolate => pmet_HMR_2952_REV | endoplasmic reticulum | - | ACSL4 or ACSL3 or SLC27A2 or ACSL1 or ACSL5 | -
(reversible) (No1) | 0.0095785 prot_O60488 [extracellular] + pmet_HMR_2952_REV [endoplasmic reticulum] => AMP [endoplasmic reticulum] + palmitoleoyl-CoA [endoplasmic reticulum] + PPi [endoplasmic reticulum] | several | - | ACSL4 | -
(reversible) (No2) | 0.0095785 prot_O95573 [extracellular] + pmet_HMR_2952_REV [endoplasmic reticulum] => AMP [endoplasmic reticulum] + palmitoleoyl-CoA [endoplasmic reticulum] + PPi [endoplasmic reticulum] | several | - | ACSL3 | -
(reversible) (No3) | 0.0095785 prot_O14975 [extracellular] + pmet_HMR_2952_REV [endoplasmic reticulum] => AMP [endoplasmic reticulum] + palmitoleoyl-CoA [endoplasmic reticulum] + PPi [endoplasmic reticulum] | several | - | SLC27A2 | -
(reversible) (No4) | 0.0095785 prot_P33121 [extracellular] + pmet_HMR_2952_REV [endoplasmic reticulum] => AMP [endoplasmic reticulum] + palmitoleoyl-CoA [endoplasmic reticulum] + PPi [endoplasmic reticulum] | several | - | ACSL1 | -
(reversible) (No5) | 0.0095785 prot_Q9ULC5 [extracellular] + pmet_HMR_2952_REV [endoplasmic reticulum] => AMP [endoplasmic reticulum] + palmitoleoyl-CoA [endoplasmic reticulum] + PPi [endoplasmic reticulum] | several | - | ACSL5 | -
(No2) | 0.00023148 prot_O95573 [extracellular] + pmet_HMR_2952 [endoplasmic reticulum] => ATP [endoplasmic reticulum] + CoA [endoplasmic reticulum] + palmitolate [endoplasmic reticulum] | several | - | ACSL3 | -
(No3) | 0.00023148 prot_O14975 [extracellular] + pmet_HMR_2952 [endoplasmic reticulum] => ATP [endoplasmic reticulum] + CoA [endoplasmic reticulum] + palmitolate [endoplasmic reticulum] | several | - | SLC27A2 | -
(No4) | 0.00023148 prot_P33121 [extracellular] + pmet_HMR_2952 [endoplasmic reticulum] => ATP [endoplasmic reticulum] + CoA [endoplasmic reticulum] + palmitolate [endoplasmic reticulum] | several | - | ACSL1 | -
(No5) | 0.00023148 prot_Q9ULC5 [extracellular] + pmet_HMR_2952 [endoplasmic reticulum] => ATP [endoplasmic reticulum] + CoA [endoplasmic reticulum] + palmitolate [endoplasmic reticulum] | several | - | ACSL5 | -
(arm) | AMP + heptadecanoyl-CoA + PPi => pmet_HMR_2954 | endoplasmic reticulum | - | ACSL4 or ACSL3 or SLC27A2 or ACSL1 or ACSL5 | -
(No1) | 0.00023148 prot_O60488 [extracellular] + pmet_HMR_2954 [endoplasmic reticulum] => ATP [endoplasmic reticulum] + CoA [endoplasmic reticulum] + margaric acid [endoplasmic reticulum] | several | - | ACSL4 | -
(reversible) (arm) | ATP + CoA + margaric acid => pmet_HMR_2954_REV | endoplasmic reticulum | - | ACSL4 or ACSL3 or SLC27A2 or ACSL1 or ACSL5 | -
(reversible) (No1) | 0.0095785 prot_O60488 [extracellular] + pmet_HMR_2954_REV [endoplasmic reticulum] => AMP [endoplasmic reticulum] + heptadecanoyl-CoA [endoplasmic reticulum] + PPi [endoplasmic reticulum] | several | - | ACSL4 | -
(reversible) (No2) | 0.0095785 prot_O95573 [extracellular] + pmet_HMR_2954_REV [endoplasmic reticulum] => AMP [endoplasmic reticulum] + heptadecanoyl-CoA [endoplasmic reticulum] + PPi [endoplasmic reticulum] | several | - | ACSL3 | -
(reversible) (No3) | 0.0095785 prot_O14975 [extracellular] + pmet_HMR_2954_REV [endoplasmic reticulum] => AMP [endoplasmic reticulum] + heptadecanoyl-CoA [endoplasmic reticulum] + PPi [endoplasmic reticulum] | several | - | SLC27A2 | -
(reversible) (No4) | 0.0095785 prot_P33121 [extracellular] + pmet_HMR_2954_REV [endoplasmic reticulum] => AMP [endoplasmic reticulum] + heptadecanoyl-CoA [endoplasmic reticulum] + PPi [endoplasmic reticulum] | several | - | ACSL1 | -
(reversible) (No5) | 0.0095785 prot_Q9ULC5 [extracellular] + pmet_HMR_2954_REV [endoplasmic reticulum] => AMP [endoplasmic reticulum] + heptadecanoyl-CoA [endoplasmic reticulum] + PPi [endoplasmic reticulum] | several | - | ACSL5 | -
(No2) | 0.00023148 prot_O95573 [extracellular] + pmet_HMR_2954 [endoplasmic reticulum] => ATP [endoplasmic reticulum] + CoA [endoplasmic reticulum] + margaric acid [endoplasmic reticulum] | several | - | ACSL3 | -
(No3) | 0.00023148 prot_O14975 [extracellular] + pmet_HMR_2954 [endoplasmic reticulum] => ATP [endoplasmic reticulum] + CoA [endoplasmic reticulum] + margaric acid [endoplasmic reticulum] | several | - | SLC27A2 | -
(No4) | 0.00023148 prot_P33121 [extracellular] + pmet_HMR_2954 [endoplasmic reticulum] => ATP [endoplasmic reticulum] + CoA [endoplasmic reticulum] + margaric acid [endoplasmic reticulum] | several | - | ACSL1 | -
(No5) | 0.00023148 prot_Q9ULC5 [extracellular] + pmet_HMR_2954 [endoplasmic reticulum] => ATP [endoplasmic reticulum] + CoA [endoplasmic reticulum] + margaric acid [endoplasmic reticulum] | several | - | ACSL5 | -
(arm) | (10Z)-heptadecenoic acid + ATP + CoA => pmet_HMR_2955 | endoplasmic reticulum | - | ACSL4 or ACSL3 or SLC27A2 or ACSL1 or ACSL5 | -
(No1) | 0.0095785 prot_O60488 [extracellular] + pmet_HMR_2955 [endoplasmic reticulum] => (10Z)-heptadecenoyl-CoA [endoplasmic reticulum] + AMP [endoplasmic reticulum] + PPi [endoplasmic reticulum] | several | - | ACSL4 | -
(reversible) (arm) | (10Z)-heptadecenoyl-CoA + AMP + PPi => pmet_HMR_2955_REV | endoplasmic reticulum | - | ACSL4 or ACSL3 or SLC27A2 or ACSL1 or ACSL5 | -
(reversible) (No1) | 0.00023148 prot_O60488 [extracellular] + pmet_HMR_2955_REV [endoplasmic reticulum] => (10Z)-heptadecenoic acid [endoplasmic reticulum] + ATP [endoplasmic reticulum] + CoA [endoplasmic reticulum] | several | - | ACSL4 | -
(reversible) (No2) | 0.00023148 prot_O95573 [extracellular] + pmet_HMR_2955_REV [endoplasmic reticulum] => (10Z)-heptadecenoic acid [endoplasmic reticulum] + ATP [endoplasmic reticulum] + CoA [endoplasmic reticulum] | several | - | ACSL3 | -
(reversible) (No3) | 0.00023148 prot_O14975 [extracellular] + pmet_HMR_2955_REV [endoplasmic reticulum] => (10Z)-heptadecenoic acid [endoplasmic reticulum] + ATP [endoplasmic reticulum] + CoA [endoplasmic reticulum] | several | - | SLC27A2 | -
(reversible) (No4) | 0.00023148 prot_P33121 [extracellular] + pmet_HMR_2955_REV [endoplasmic reticulum] => (10Z)-heptadecenoic acid [endoplasmic reticulum] + ATP [endoplasmic reticulum] + CoA [endoplasmic reticulum] | several | - | ACSL1 | -
(reversible) (No5) | 0.00023148 prot_Q9ULC5 [extracellular] + pmet_HMR_2955_REV [endoplasmic reticulum] => (10Z)-heptadecenoic acid [endoplasmic reticulum] + ATP [endoplasmic reticulum] + CoA [endoplasmic reticulum] | several | - | ACSL5 | -
(No2) | 0.0095785 prot_O95573 [extracellular] + pmet_HMR_2955 [endoplasmic reticulum] => (10Z)-heptadecenoyl-CoA [endoplasmic reticulum] + AMP [endoplasmic reticulum] + PPi [endoplasmic reticulum] | several | - | ACSL3 | -
(No3) | 0.0095785 prot_O14975 [extracellular] + pmet_HMR_2955 [endoplasmic reticulum] => (10Z)-heptadecenoyl-CoA [endoplasmic reticulum] + AMP [endoplasmic reticulum] + PPi [endoplasmic reticulum] | several | - | SLC27A2 | -
(No4) | 0.0095785 prot_P33121 [extracellular] + pmet_HMR_2955 [endoplasmic reticulum] => (10Z)-heptadecenoyl-CoA [endoplasmic reticulum] + AMP [endoplasmic reticulum] + PPi [endoplasmic reticulum] | several | - | ACSL1 | -
(No5) | 0.0095785 prot_Q9ULC5 [extracellular] + pmet_HMR_2955 [endoplasmic reticulum] => (10Z)-heptadecenoyl-CoA [endoplasmic reticulum] + AMP [endoplasmic reticulum] + PPi [endoplasmic reticulum] | several | - | ACSL5 | -
(arm) | 9-heptadecenoyl-CoA + AMP + PPi => pmet_HMR_2956 | endoplasmic reticulum | - | ACSL4 or ACSL3 or SLC27A2 or ACSL1 or ACSL5 | -
(No1) | 0.00023148 prot_O60488 [extracellular] + pmet_HMR_2956 [endoplasmic reticulum] => 9-heptadecylenic acid [endoplasmic reticulum] + ATP [endoplasmic reticulum] + CoA [endoplasmic reticulum] | several | - | ACSL4 | -
(reversible) (arm) | 9-heptadecylenic acid + ATP + CoA => pmet_HMR_2956_REV | endoplasmic reticulum | - | ACSL4 or ACSL3 or SLC27A2 or ACSL1 or ACSL5 | -
(reversible) (No1) | 0.0095785 prot_O60488 [extracellular] + pmet_HMR_2956_REV [endoplasmic reticulum] => 9-heptadecenoyl-CoA [endoplasmic reticulum] + AMP [endoplasmic reticulum] + PPi [endoplasmic reticulum] | several | - | ACSL4 | -
(reversible) (No2) | 0.0095785 prot_O95573 [extracellular] + pmet_HMR_2956_REV [endoplasmic reticulum] => 9-heptadecenoyl-CoA [endoplasmic reticulum] + AMP [endoplasmic reticulum] + PPi [endoplasmic reticulum] | several | - | ACSL3 | -
(reversible) (No3) | 0.0095785 prot_O14975 [extracellular] + pmet_HMR_2956_REV [endoplasmic reticulum] => 9-heptadecenoyl-CoA [endoplasmic reticulum] + AMP [endoplasmic reticulum] + PPi [endoplasmic reticulum] | several | - | SLC27A2 | -
(reversible) (No4) | 0.0095785 prot_P33121 [extracellular] + pmet_HMR_2956_REV [endoplasmic reticulum] => 9-heptadecenoyl-CoA [endoplasmic reticulum] + AMP [endoplasmic reticulum] + PPi [endoplasmic reticulum] | several | - | ACSL1 | -
(reversible) (No5) | 0.0095785 prot_Q9ULC5 [extracellular] + pmet_HMR_2956_REV [endoplasmic reticulum] => 9-heptadecenoyl-CoA [endoplasmic reticulum] + AMP [endoplasmic reticulum] + PPi [endoplasmic reticulum] | several | - | ACSL5 | -
(No2) | 0.00023148 prot_O95573 [extracellular] + pmet_HMR_2956 [endoplasmic reticulum] => 9-heptadecylenic acid [endoplasmic reticulum] + ATP [endoplasmic reticulum] + CoA [endoplasmic reticulum] | several | - | ACSL3 | -
(No3) | 0.00023148 prot_O14975 [extracellular] + pmet_HMR_2956 [endoplasmic reticulum] => 9-heptadecylenic acid [endoplasmic reticulum] + ATP [endoplasmic reticulum] + CoA [endoplasmic reticulum] | several | - | SLC27A2 | -
(No4) | 0.00023148 prot_P33121 [extracellular] + pmet_HMR_2956 [endoplasmic reticulum] => 9-heptadecylenic acid [endoplasmic reticulum] + ATP [endoplasmic reticulum] + CoA [endoplasmic reticulum] | several | - | ACSL1 | -
(No5) | 0.00023148 prot_Q9ULC5 [extracellular] + pmet_HMR_2956 [endoplasmic reticulum] => 9-heptadecylenic acid [endoplasmic reticulum] + ATP [endoplasmic reticulum] + CoA [endoplasmic reticulum] | several | - | ACSL5 | -
(arm) | AMP + PPi + stearoyl-CoA => pmet_HMR_2957 | endoplasmic reticulum | - | ACSL4 or ACSL3 or SLC27A2 or ACSL1 or ACSL5 | -
(No1) | 0.00023148 prot_O60488 [extracellular] + pmet_HMR_2957 [endoplasmic reticulum] => ATP [endoplasmic reticulum] + CoA [endoplasmic reticulum] + stearate [endoplasmic reticulum] | several | - | ACSL4 | -
(reversible) (arm) | ATP + CoA + stearate => pmet_HMR_2957_REV | endoplasmic reticulum | - | ACSL4 or ACSL3 or SLC27A2 or ACSL1 or ACSL5 | -
(reversible) (No1) | 0.0095785 prot_O60488 [extracellular] + pmet_HMR_2957_REV [endoplasmic reticulum] => AMP [endoplasmic reticulum] + PPi [endoplasmic reticulum] + stearoyl-CoA [endoplasmic reticulum] | several | - | ACSL4 | -
(reversible) (No2) | 0.0095785 prot_O95573 [extracellular] + pmet_HMR_2957_REV [endoplasmic reticulum] => AMP [endoplasmic reticulum] + PPi [endoplasmic reticulum] + stearoyl-CoA [endoplasmic reticulum] | several | - | ACSL3 | -
(reversible) (No3) | 0.0095785 prot_O14975 [extracellular] + pmet_HMR_2957_REV [endoplasmic reticulum] => AMP [endoplasmic reticulum] + PPi [endoplasmic reticulum] + stearoyl-CoA [endoplasmic reticulum] | several | - | SLC27A2 | -

Subsystem: Fatty acid activation (endoplasmic reticular)